A KEGG organism pathway
Organism: Brachyspira pilosicoli P43/6/78 (Prokaryotes > Bacteria > Spirochaetota > Brachyspira)
The steps and any description are KEGG's general ones. This genome's genes are matched to them by orthology.
Only part of this genome's gene assignments is listed here.

[Interactions and regulation (reference wiring, genes placed by orthology)]
  Key: -> activation, -| inhibition, => induced expression, =| repressed expression, --- binding, -+- dissociation, ..> indirect effect, -/- lost interaction, ... state change.
  BPP43_11650 [bla2] -| beta-Lactam antibiotics
  beta-Lactam antibiotics -| BPP43_01240 [mrcA]; BPP43_06450 [mrdA]; BPP43_04455 [ftsI]; the complex of BPP43_07315 [acrB] + BPP43_09440 [tolC]
  beta-Lactam antibiotics -> BPP43_03020 [oppA] group (BPP43_03020 [oppA], BPP43_05055 [oppA], BPP43_05935 [oppA], BPP43_07130 [oppA]) (indirect effect)
  BPP43_03020 [oppA] group -> BPP43_12020 [nagZ] (indirect effect)

[Genes]
  BPP43_12020: putative anhydromuramoyl-peptide exo-beta-N-acetylglucosaminidase [K01207; EC 3.2.1.52]
  BPP43_04455: putative penicillin-binding protein 3 [K03587; EC 3.4.16.4]
  BPP43_01240: putative penicillin-binding protein 1A [K05366; EC 2.4.99.28, 3.4.16.4]
  BPP43_06450: peptidoglycan synthesis penicillin-binding protein 2 [K05515; EC 3.4.16.4]
  BPP43_09440: putative multidrug efflux outer membrane protein [K12340]
  BPP43_03020: hypothetical protein [K15580]
  BPP43_05055: family 5 extracellular solute-binding protein [K15580]
  BPP43_05935: family 5 extracellular solute-binding protein [K15580]
  BPP43_07130: family 5 extracellular solute-binding protein [K15580]
  BPP43_11650: metallo-beta-lactamase [K17837; EC 3.5.2.6]
  BPP43_07315: acriflavin resistance protein [K18138]

Name of this pathway: beta-Lactam resistance - Brachyspira pilosicoli P43/6/78
KEGG pathway bpip01501
Class: Human Diseases > Drug resistance: antimicrobial
